Chloroalkane and chloroalkene degradation in Bacillus cereus (strain G9842)
Subsystem of Path2Models BMID000000140580, a genome-scale metabolic model of Bacillus cereus (strain G9842). It holds 7 reactions and 13 genes.
The model assigns no subsystems; reactions are grouped by the KEGG pathway of their KEGG reaction, so a group may be only a fragment of its pathway. Arrows are two-way because the pipeline did not curate directions.

reaction | equation | compartment | EC | gene rule | PMID
MNXR16035_i: R05351 | H(+) + NADH(2-) + acetyl-CoA(4-) <=> CoA + oxirane + NAD(+) | intracellular | 1.1.1.- | BCG9842_B1483 | -
MNXR15972_i: trans-3-Chloro-2-propene-1-ol:NAD+ oxidoreductase | H(+) + NADH(2-) + trans-3-Chloroallyl aldehyde <=> 3-chloroprop-2-en-1-ol + NAD(+) | intracellular | 1.1.1.1 | BCG9842_B0746 or BCG9842_B1741 or BCG9842_B2124 or BCG9842_B2765 or BCG9842_B3075 | -
MNXR15973_i: cis-3-chloro-2-propene-1-ol:NAD+ oxidoreductase | H(+) + NADH(2-) + cis-3-Chloroallyl aldehyde <=> cis-3-chloroprop-2-en-1-ol + NAD(+) | intracellular | 1.1.1.1 | BCG9842_B0746 or BCG9842_B1741 or BCG9842_B2124 or BCG9842_B2765 or BCG9842_B3075 | -
MNXR16009_i: Chloroacetaldehyde:NAD+ oxidoreductase | 2 H(+) + NADH(2-) + chloroacetate <=> chloroacetaldehyde + H2O + NAD(+) | intracellular | 1.2.1.-, 1.2.1.3 | BCG9842_B1655 or BCG9842_B2450 or BCG9842_B4008 | -
MNXR15975_i: R05237 | H2O + trans-3-Chloroallyl aldehyde <=> 2 H(+) + 3-chloroacrylate | intracellular | 1.2.1.3 | BCG9842_B1655 or BCG9842_B2450 or BCG9842_B4008 | -
MNXR59811_i: R05238 | H2O + cis-3-Chloroallyl aldehyde <=> 2 H(+) + cis-3-Chloroacrylic acid | intracellular | 1.2.1.3 | BCG9842_B1655 or BCG9842_B2450 or BCG9842_B4008 | -
MNXR9912_i: Chloroacetic acid halidohydrolase | H(+) + glycolate + Cl(-) <=> chloroacetate + H2O | intracellular | 3.8.1.10, 3.8.1.2, 3.8.1.3, 3.8.1.9 | BCG9842_B1884 or BCG9842_B5420 or MetaCyc_GI5L_351_MONOMER or MetaCyc_GI5L_2709_MONOMER | -

Genes: BCG9842_B1483, BCG9842_B0746, BCG9842_B1741, BCG9842_B2124, BCG9842_B2765, BCG9842_B3075, BCG9842_B1655, BCG9842_B2450, BCG9842_B4008, BCG9842_B1884, BCG9842_B5420, MetaCyc_GI5L_351_MONOMER, MetaCyc_GI5L_2709_MONOMER